Metabolic pathways - Streptomyces vinaceus (part 9 of 9)
KEGG pathway svn01100
Organism: Streptomyces vinaceus (Prokaryotes > Bacteria > Actinomycetota > Streptomyces)
Genes are placed on KEGG's reference pathway by orthology. The organism may not use every step.

[Further reactions]
- Pyridoxal <=> Pyridoxamine. Pyridoxamine + H2O + Oxygen <=> Pyridoxal + Ammonia + Hydrogen peroxide (R01710, EC 1.4.3.5). Catalysed by pyridoxamine 5'-phosphate oxidase: CP980_04865, pdxH, CP980_19220.
- Pyridoxal <=> Pyridoxine. Pyridoxine + Oxygen <=> Pyridoxal + Hydrogen peroxide (R01711, EC 1.4.3.5). Catalysed by pyridoxamine 5'-phosphate oxidase: CP980_04865, pdxH, CP980_19220.
- (R)-S-Lactoylglutathione <=> (R)-Lactate. (R)-S-Lactoylglutathione + H2O <=> Glutathione + (R)-Lactate (R01736, EC 3.1.2.6). Catalysed by hydroxyacylglutathione hydrolase: CP980_27215, CP980_32705.
- O-Acetyl-L-homoserine <=> L-Homoserine. Acetyl-CoA + L-Homoserine <=> CoA + O-Acetyl-L-homoserine (R01776, EC 2.3.1.31). Catalysed by homoserine O-acetyltransferase/O-succinyltransferase: CP980_33010.
- D-Glucosamine <=> D-Glucosaminide. D-Glucosamine + D-Glucosaminide <=> D-Glucosaminide + H2O (R01966, EC 3.2.1.165). Catalysed by exo-1,4-beta-D-glucosaminidase: CP980_01980.
- O-Acetyl-L-homoserine <=> L-Homocysteine. O-Acetyl-L-homoserine + Thiosulfate + Thioredoxin + H+ <=> L-Homocysteine + Sulfite + Thioredoxin disulfide + Acetate (R02026). Catalysed by cystathionine gamma-synthase: CP980_12750; O-acetylhomoserine (thiol)-lyase: CP980_33015.
- Imidazole-4-acetaldehyde <=> Imidazole-4-acetate. Imidazole-4-acetaldehyde + NAD+ + H2O <=> Imidazole-4-acetate + NADH + H+ (R04065, EC 1.2.1.3). Catalysed by aldehyde dehydrogenase (NAD+): CP980_12950, CP980_15485, CP980_23260, CP980_26225, CP980_27560.
- N-Methylhistamine <=> Methylimidazole acetaldehyde. N-Methylhistamine + H2O + Oxygen <=> Methylimidazole acetaldehyde + Ammonia + Hydrogen peroxide (R04674, EC 1.4.3.4). Catalysed by monoamine oxidase: CP980_34645.
- Mannitol <=> D-Mannitol 1-phosphate. D-Mannitol 1-phosphate + H2O <=> Mannitol + Orthophosphate (R02167, EC 3.1.3.22). Catalysed by mannitol-1-/sugar-/sorbitol-6-phosphatase: CP980_23175.
- Nicotinamide-beta-riboside <=> Nicotinamide. Nicotinamide-beta-riboside + Orthophosphate <=> Nicotinamide + alpha-D-Ribose 1-phosphate (R02294, EC 2.4.2.1). Catalysed by purine-nucleoside phosphorylase: CP980_12900.
- Nicotinamide-beta-riboside <=> Nicotinamide D-ribonucleotide. Nicotinamide D-ribonucleotide + H2O <=> Nicotinamide-beta-riboside + Orthophosphate (R02323, EC 3.1.3.5). Catalysed by 5'-nucleotidase: CP980_04855, CP980_18265; 5'-nucleotidase: CP980_21320; 5'/3'-nucleotidase: surE.
- Nicotinamide D-ribonucleotide <=> NAD+. NAD+ + H2O <=> AMP + Nicotinamide D-ribonucleotide (R00103, EC 3.6.1.22). Catalysed by NAD+ diphosphatase: CP980_11720.
- Nicotinamide D-ribonucleotide <=> NAD+. ATP + Nicotinamide D-ribonucleotide <=> Diphosphate + NAD+ (R00137, EC 2.7.7.1, 2.7.7.18). Catalysed by nicotinate-nucleotide adenylyltransferase: CP980_22355; HTH-type transcriptional regulator, transcriptional repressor of NAD biosynthesis genes: CP980_25970.
- Nicotinamide D-ribonucleotide <=> Nicotinate D-ribonucleotide. Nicotinamide D-ribonucleotide + H2O <=> Nicotinate D-ribonucleotide + Ammonia (R02322, EC 3.5.1.42). Catalysed by nicotinamide-nucleotide amidase: CP980_08835.
- Nicotinamide-beta-riboside <=> Nicotinamide D-ribonucleotide. ATP + Nicotinamide-beta-riboside <=> ADP + Nicotinamide D-ribonucleotide (R02324, EC 2.7.1.22). Catalysed by HTH-type transcriptional regulator, transcriptional repressor of NAD biosynthesis genes: CP980_25970.
- L-Rhamnose <=> L-Rhamnulose (R02437, EC 5.3.1.14). Catalysed by L-rhamnose isomerase / sugar isomerase: rhaI (CP980_03215).
- L-Rhamnulose <=> L-Rhamnulose 1-phosphate. ATP + L-Rhamnulose <=> ADP + L-Rhamnulose 1-phosphate (R03014, EC 2.7.1.5). Catalysed by rhamnulokinase: CP980_03205.
- Deoxycytidine <=> Deoxyuridine. Deoxycytidine + H2O <=> Deoxyuridine + Ammonia (R02485, EC 3.5.4.5). Catalysed by cytidine deaminase: CP980_13055, CP980_18115.
- Deoxyuridine <=> dUMP. ATP + Deoxyuridine <=> ADP + dUMP (R02099, EC 2.7.1.21). Catalysed by thymidine kinase: CP980_08365.
- Deoxyuridine <=> dUMP. dUMP + H2O <=> Deoxyuridine + Orthophosphate (R02102, EC 3.1.3.5). Catalysed by 5'-nucleotidase: CP980_04855, CP980_18265; 5'-nucleotidase: CP980_21320; 5'/3'-nucleotidase: surE.
- Deoxyuridine <=> Uracil. Deoxyuridine + Orthophosphate <=> Uracil + 2-Deoxy-D-ribose 1-phosphate (R02484, EC 2.4.2.4, 2.4.2.1). Catalysed by thymidine phosphorylase: CP980_13050; purine-nucleoside phosphorylase: CP980_12900.
- (R)-S-Lactoylglutathione <=> Methylglyoxal. (R)-S-Lactoylglutathione <=> Glutathione + Methylglyoxal (R02530, EC 4.4.1.5). Catalysed by lactoylglutathione lyase: CP980_22020, CP980_33825.
- beta-D-Fructose 6-phosphate <=> alpha-D-Glucose 6-phosphate. alpha-D-Glucose 6-phosphate <=> beta-D-Fructose 6-phosphate (R02740, EC 5.3.1.9). Catalysed by glucose-6-phosphate isomerase: CP980_25270.
- 2-Deoxy-D-ribose 5-phosphate <=> D-Glyceraldehyde 3-phosphate. 2-Deoxy-D-ribose 5-phosphate <=> D-Glyceraldehyde 3-phosphate + Acetaldehyde (R01066, EC 4.1.2.4). Catalysed by deoxyribose-phosphate aldolase: deoC (CP980_12955).
- 2-Deoxy-D-ribose 5-phosphate <=> Deoxyribose. 2-Deoxy-D-ribose 5-phosphate + ADP <=> Deoxyribose + ATP (R02750, EC 2.7.1.15). Catalysed by ribokinase: rbsK.
- 3-Oxoacyl-[acyl-carrier protein] <=> (3R)-3-Hydroxyacyl-[acyl-carrier protein]. (3R)-3-Hydroxyacyl-[acyl-carrier protein] + NADP+ <=> 3-Oxoacyl-[acyl-carrier protein] + NADPH + H+ (R02767, EC 1.1.1.100). Catalysed by 3-oxoacyl-[acyl-carrier protein] reductase: CP980_06765, CP980_08820, CP980_22055, CP980_25595, fabG, CP980_28195.
- UDP-N-acetylmuramoyl-L-alanine <=> UDP-N-acetylmuramoyl-L-alanyl-D-glutamate. ATP + UDP-N-acetylmuramoyl-L-alanine + D-Glutamate <=> ADP + Orthophosphate + UDP-N-acetylmuramoyl-L-alanyl-D-glutamate (R02783, EC 6.3.2.9). Catalysed by UDP-N-acetylmuramoylalanine--D-glutamate ligase: CP980_24420.
- UDP-N-acetylmuramoyl-L-alanyl-gamma-D-glutamyl-L-lysine <=> UDPMurNAc(oyl-L-Ala-D-gamma-Glu-L-Lys-D-Ala-D-Ala). ATP + UDP-N-acetylmuramoyl-L-alanyl-gamma-D-glutamyl-L-lysine + D-Alanyl-D-alanine <=> ADP + Orthophosphate + UDPMurNAc(oyl-L-Ala-D-gamma-Glu-L-Lys-D-Ala-D-Ala) (R04573, EC 6.3.2.10). Catalysed by UDP-N-acetylmuramoyl-tripeptide--D-alanyl-D-alanine ligase: murF.
- UDPMurNAc(oyl-L-Ala-D-gamma-Glu-L-Lys-D-Ala-D-Ala) <=> MurAc(oyl-L-Ala-D-gamma-Glu-L-Lys-D-Ala-D-Ala)-diphospho-undecaprenol. UDPMurNAc(oyl-L-Ala-D-gamma-Glu-L-Lys-D-Ala-D-Ala) + di-trans,poly-cis-Undecaprenyl phosphate <=> UMP + MurAc(oyl-L-Ala-D-gamma-Glu-L-Lys-D-Ala-D-Ala)-diphospho-undecaprenol (R05629, EC 2.7.8.13). Catalysed by phospho-N-acetylmuramoyl-pentapeptide-transferase: CP980_24415.
- MurAc(oyl-L-Ala-D-gamma-Glu-L-Lys-D-Ala-D-Ala)-diphospho-undecaprenol <=> Undecaprenyl-diphospho-N-acetylmuramoyl-(N-acetylglucosamine)-L-alanyl-gamma-D-glutamyl-L-lysyl-D-alanyl-D-alanine. MurAc(oyl-L-Ala-D-gamma-Glu-L-Lys-D-Ala-D-Ala)-diphospho-undecaprenol + UDP-N-acetyl-alpha-D-glucosamine <=> Undecaprenyl-diphospho-N-acetylmuramoyl-(N-acetylglucosamine)-L-alanyl-gamma-D-glutamyl-L-lysyl-D-alanyl-D-alanine + UDP (R05662, EC 2.4.1.227). Catalysed by UDP-N-acetylglucosamine--N-acetylmuramyl-(pentapeptide) pyrophosphoryl-undecaprenol N-acetylglucosamine transferase: CP980_00030, murG, CP980_24510.
- Undecaprenyl-diphospho-N-acetylmuramoyl-(N-acetylglucosamine)-L-alanyl-gamma-D-glutamyl-L-lysyl-D-alanyl-D-alanine <=> Undecaprenyl-diphospho-N-acetylmuramoyl-(N-acetylglucosamine)-L-alanyl-D-isoglutaminyl-L-lysyl-D-alanyl-D-alanine. ATP + Undecaprenyl-diphospho-N-acetylmuramoyl-(N-acetylglucosamine)-L-alanyl-gamma-D-glutamyl-L-lysyl-D-alanyl-D-alanine + Ammonia <=> ADP + Orthophosphate + Undecaprenyl-diphospho-N-acetylmuramoyl-(N-acetylglucosamine)-L-alanyl-D-isoglutaminyl-L-lysyl-D-alanyl-D-alanine (R05030, EC 6.3.5.13). Catalysed by lipid II isoglutaminyl synthase (glutamine-hydrolysing): CP980_28680; lipid II isoglutaminyl synthase (glutamine-hydrolysing): CP980_28685.
- XTP <=> Xanthosine 5'-phosphate. XTP + H2O <=> Xanthosine 5'-phosphate + Diphosphate (R02720, EC 3.6.1.66). Catalysed by XTP/dITP diphosphohydrolase: rdgB.
- 5-Hydroxyindoleacetaldehyde <=> Serotonin. Serotonin + H2O + Oxygen <=> 5-Hydroxyindoleacetaldehyde + Ammonia + Hydrogen peroxide (R02908, EC 1.4.3.4). Catalysed by monoamine oxidase: CP980_34645.
- Pantetheine <=> Pantetheine 4'-phosphate. ATP + Pantetheine <=> ADP + Pantetheine 4'-phosphate (R02971, EC 2.7.1.33). Catalysed by type I pantothenate kinase: CP980_13685; type III pantothenate kinase: CP980_15290.
- UDP-N-acetylmuramoyl-L-alanine <=> UDP-N-acetylmuramate. ATP + UDP-N-acetylmuramate + L-Alanine <=> ADP + Orthophosphate + UDP-N-acetylmuramoyl-L-alanine (R03193, EC 6.3.2.8). Catalysed by UDP-N-acetylmuramate--alanine ligase: CP980_07545.
- O-Acetyl-L-homoserine <=> L-Cystathionine. O-Acetyl-L-homoserine + L-Cysteine <=> L-Cystathionine + Acetate (R03217, EC 2.5.1.48). Catalysed by cystathionine gamma-synthase: CP980_12750.
- 4-Trimethylammoniobutanal <=> 4-Trimethylammoniobutanoate. 4-Trimethylammoniobutanal + NAD+ + H2O <=> 4-Trimethylammoniobutanoate + NADH + H+ (R03283, EC 1.2.1.3). Catalysed by aldehyde dehydrogenase (NAD+): CP980_12950, CP980_15485, CP980_23260, CP980_26225, CP980_27560.
- 2-Carboxy-2,5-dihydro-5-oxofuran-2-acetate <=> 2-Oxo-2,3-dihydrofuran-5-acetate. 2-Carboxy-2,5-dihydro-5-oxofuran-2-acetate <=> 2-Oxo-2,3-dihydrofuran-5-acetate + CO2 (R03470, EC 4.1.1.44). Catalysed by 4-carboxymuconolactone decarboxylase: CP980_10995.
- 2',3'-Cyclic AMP <=> 3'-AMP. 2',3'-Cyclic AMP + H2O <=> 3'-AMP (R03537, EC 3.1.4.16). Catalysed by 2',3'-cyclic-nucleotide 2'-phosphodiesterase / 3'-nucleotidase: CP980_24925.
- 3'-AMP <=> Adenosine. 3'-AMP + H2O <=> Adenosine + Orthophosphate (R01562, EC 3.1.3.6). Catalysed by 2',3'-cyclic-nucleotide 2'-phosphodiesterase / 3'-nucleotidase: CP980_24925; 5'/3'-nucleotidase: surE.
- 2',3'-Cyclic UMP <=> 3'-UMP. 2',3'-Cyclic UMP + H2O <=> 3'-UMP (R03538, EC 3.1.4.16). Catalysed by 2',3'-cyclic-nucleotide 2'-phosphodiesterase / 3'-nucleotidase: CP980_24925.
- 3'-UMP <=> Uridine. 3'-UMP + H2O <=> Uridine + Orthophosphate (R01877, EC 3.1.3.6). Catalysed by 2',3'-cyclic-nucleotide 2'-phosphodiesterase / 3'-nucleotidase: CP980_24925; 5'/3'-nucleotidase: surE.
- Cyanate <=> Carbamate. Cyanate + H+ + HCO3- <=> CO2 + Carbamate (R03546, EC 4.2.1.104). Catalysed by cyanate lyase: cynS (CP980_30665).
- Carbamate <=> Carbamoyl phosphate. ATP + Carbamate <=> ADP + Carbamoyl phosphate (R01395, EC 6.3.5.5). Catalysed by carbamoyl-phosphate synthase large subunit: CP980_27375; carbamoyl-phosphate synthase small subunit: CP980_27370.
- D-Allose 6-phosphate <=> D-Allulose 6-phosphate (R09030, EC 5.3.1.6). Catalysed by ribose 5-phosphate isomerase B: CP980_22075.
- L-Selenocysteine <=> L-Alanine + Hydrogen selenide. L-Selenocysteine + Reduced acceptor <=> Hydrogen selenide + L-Alanine + Acceptor (R03599, EC 4.4.1.16). Catalysed by cysteine desulfurase / selenocysteine lyase: CP980_02900, CP980_25360.
- 5,6-Dihydroxyindole <=> Indole-5,6-quinone. 2 5,6-Dihydroxyindole + Oxygen <=> 2 Indole-5,6-quinone + 2 H2O (R04884, EC 1.14.18.1). Catalysed by tyrosinase: CP980_03950, CP980_04030.
- Aminoacetone <=> Methylglyoxal. Aminoacetone + H2O + Oxygen <=> Methylglyoxal + Ammonia + Hydrogen peroxide (R02529, EC 1.4.3.4). Catalysed by monoamine oxidase: CP980_34645.
- Phylloquinone <=> Phylloquinol. Phylloquinone + NADH + H+ <=> Phylloquinol + NAD+ (R03816, EC 1.6.5.2). Catalysed by NAD(P)H dehydrogenase (quinone): CP980_14795, CP980_14810; NAD(P)H dehydrogenase (quinone): CP980_14225, CP980_31025.
- Glutaminyl-tRNA <=> L-Glutamyl-tRNA(Gln). Glutaminyl-tRNA + L-Glutamate + Orthophosphate + ADP <=> L-Glutamyl-tRNA(Gln) + L-Glutamine + ATP + H2O (R03905, EC 6.3.5.7). Catalysed by aspartyl-tRNA(Asn)/glutamyl-tRNA(Gln) amidotransferase subunit A: gatA (CP980_10005); aspartyl-tRNA(Asn)/glutamyl-tRNA(Gln) amidotransferase subunit B: gatB (CP980_09995).
- 2',3'-Cyclic CMP <=> 3'-CMP. 2',3'-Cyclic CMP + H2O <=> 3'-CMP (R03929, EC 3.1.4.16). Catalysed by 2',3'-cyclic-nucleotide 2'-phosphodiesterase / 3'-nucleotidase: CP980_24925.
- 3'-CMP <=> Cytidine. 3'-CMP + H2O <=> Cytidine + Orthophosphate (R02370, EC 3.1.3.6). Catalysed by 2',3'-cyclic-nucleotide 2'-phosphodiesterase / 3'-nucleotidase: CP980_24925; 5'/3'-nucleotidase: surE.
- 3-Hydroxyisovaleryl-CoA <=> 3-Methylcrotonyl-CoA. 3-Hydroxyisovaleryl-CoA <=> 3-Methylcrotonyl-CoA + H2O (R04137, EC 4.2.1.17). Catalysed by enoyl-CoA hydratase: CP980_10195, CP980_32620; 3-hydroxyacyl-CoA dehydrogenase / enoyl-CoA hydratase / 3-hydroxybutyryl-CoA epimerase: CP980_06025.
- Globoside <=> alpha-D-Galactosyl-(1->4)-beta-D-galactosyl-(1->4)-beta-D-glucosyl-(1<->1)-ceramide. alpha-D-Galactosyl-(1->4)-beta-D-galactosyl-(1->4)-beta-D-glucosyl-(1<->1)-ceramide + N-Acetyl-D-galactosamine <=> Globoside + H2O (R04184, EC 3.2.1.52). Catalysed by hexosaminidase: CP980_02065, CP980_04225, CP980_20875, CP980_21540.
- alpha-D-Galactosyl-(1->4)-beta-D-galactosyl-(1->4)-beta-D-glucosyl-(1<->1)-ceramide <=> Lactosylceramide. alpha-D-Galactosyl-(1->4)-beta-D-galactosyl-(1->4)-beta-D-glucosyl-(1<->1)-ceramide + H2O <=> D-Galactose + Lactosylceramide (R03618, EC 3.2.1.22). Catalysed by alpha-galactosidase: CP980_05475.
- (2S,3S)-3-Hydroxy-2-methylbutanoyl-CoA <=> 2-Methylacetoacetyl-CoA. (2S,3S)-3-Hydroxy-2-methylbutanoyl-CoA + NAD+ <=> 2-Methylacetoacetyl-CoA + NADH + H+ (R04203, EC 1.1.1.35). Catalysed by 3-hydroxyacyl-CoA dehydrogenase / enoyl-CoA hydratase / 3-hydroxybutyryl-CoA epimerase: CP980_06025.
- (2S,3S)-3-Hydroxy-2-methylbutanoyl-CoA <=> 2-Methylbut-2-enoyl-CoA. (2S,3S)-3-Hydroxy-2-methylbutanoyl-CoA <=> 2-Methylbut-2-enoyl-CoA + H2O (R04204, EC 4.2.1.17). Catalysed by enoyl-CoA hydratase: CP980_10195, CP980_32620; 3-hydroxyacyl-CoA dehydrogenase / enoyl-CoA hydratase / 3-hydroxybutyryl-CoA epimerase: CP980_06025.
- 2-Methylbut-2-enoyl-CoA <=> (S)-2-Methylbutanoyl-CoA. (S)-2-Methylbutanoyl-CoA + Acceptor <=> 2-Methylbut-2-enoyl-CoA + Reduced acceptor (R03172, EC 1.3.8.5, 1.3.8.7). Catalysed by acyl-CoA dehydrogenase: CP980_04450, CP980_26305, CP980_31285; short-chain 2-methylacyl-CoA dehydrogenase: CP980_21585.
- O-1-Alk-1-enyl-2-acyl-sn-glycero-3-phosphoethanolamine <=> 1-Alkenyl-2-acylglycerol. O-1-Alk-1-enyl-2-acyl-sn-glycero-3-phosphoethanolamine + H2O <=> 1-Alkenyl-2-acylglycerol + Ethanolamine phosphate (R07381, EC 3.1.4.3). Catalysed by phospholipase C: CP980_07405, CP980_09860, CP980_31705.
- N-Acetyl-D-galactosaminyl-(N-acetylneuraminyl)-D-galactosyl-D-glucosylceramide <=> GM3. N-Acetyl-D-galactosaminyl-(N-acetylneuraminyl)-D-galactosyl-D-glucosylceramide + H2O <=> GM3 + N-Acetyl-D-galactosamine (R04586, EC 3.2.1.52). Catalysed by hexosaminidase: CP980_02065, CP980_04225, CP980_20875, CP980_21540.
- Phenylpropanoate <=> cis-3-(Carboxy-ethyl)-3,5-cyclo-hexadiene-1,2-diol. Phenylpropanoate + Oxygen + NADH + H+ <=> cis-3-(Carboxy-ethyl)-3,5-cyclo-hexadiene-1,2-diol + NAD+ (R06782, EC 1.14.12.19). Catalysed by 3-phenylpropionate/trans-cinnamate dioxygenase ferredoxin reductase component: CP980_22750, CP980_24305; 3-phenylpropionate/trans-cinnamate dioxygenase ferredoxin component: CP980_25350.
- 5-Hydroxyindoleacetaldehyde <=> 5-Hydroxyindoleacetate. 5-Hydroxyindoleacetaldehyde + NAD+ + H2O <=> 5-Hydroxyindoleacetate + H+ + NADH (R04903, EC 1.2.1.3). Catalysed by aldehyde dehydrogenase (NAD+): CP980_12950, CP980_15485, CP980_23260, CP980_26225, CP980_27560.
- 5-Hydroxykynurenamine <=> 4,6-Dihydroxyquinoline. 5-Hydroxykynurenamine + H2O + Oxygen <=> 4,6-Dihydroxyquinoline + Ammonia + Hydrogen peroxide + H2O (R04908, EC 1.4.3.4). Catalysed by monoamine oxidase: CP980_34645.
- Se-Methyl-L-selenocysteine <=> Methaneselenol. Se-Methyl-L-selenocysteine + H2O <=> Pyruvate + Ammonia + Methaneselenol (R09366, EC 4.4.1.1). Catalysed by cystathionine gamma-lyase: CP980_17140.
- L-Selenocysteine <=> L-Selenocystathionine. O-Phosphorylhomoserine + L-Selenocysteine <=> L-Selenocystathionine + Orthophosphate (R04944, EC 2.5.1.48). Catalysed by cystathionine gamma-synthase: CP980_12750.
- Selenohomocysteine <=> L-Selenomethionine. Selenohomocysteine + 5-Methyltetrahydropteroyltri-L-glutamate <=> L-Selenomethionine + Tetrahydropteroyltri-L-glutamate (R09365, EC 2.1.1.13, 2.1.1.14). Catalysed by 5-methyltetrahydrofolate--homocysteine methyltransferase: metH; 5-methyltetrahydropteroyltriglutamate--homocysteine methyltransferase: CP980_01515.
- L-Selenomethionine <=> Methaneselenol. L-Selenomethionine + H2O <=> Methaneselenol + Ammonia + 2-Oxobutanoate (R04770, EC 4.4.1.1). Catalysed by cystathionine gamma-lyase: CP980_17140.
- L-Selenomethionine <=> Selenomethionyl-tRNA(Met). ATP + L-Selenomethionine + tRNA(Met) <=> AMP + Diphosphate + Selenomethionyl-tRNA(Met) (R04773, EC 6.1.1.10). Catalysed by methionyl-tRNA synthetase: CP980_06195, CP980_17915.
- L-Selenocysteine <=> L-Selenocystathionine. O-Succinyl-L-homoserine + L-Selenocysteine <=> L-Selenocystathionine + Succinate (R04946, EC 2.5.1.48). Catalysed by cystathionine gamma-synthase: CP980_12750.
- GA2 <=> Lactosylceramide. GA2 + H2O <=> Lactosylceramide + N-Acetyl-D-galactosamine (R03492, EC 3.2.1.52). Catalysed by hexosaminidase: CP980_02065, CP980_04225, CP980_20875, CP980_21540.
- 2',3'-Cyclic GMP <=> Guanosine 3'-phosphate. 2',3'-Cyclic GMP + H2O <=> Guanosine 3'-phosphate (R05135, EC 3.1.4.16). Catalysed by 2',3'-cyclic-nucleotide 2'-phosphodiesterase / 3'-nucleotidase: CP980_24925.
- Guanosine 3'-phosphate <=> Guanosine. Guanosine 3'-phosphate + H2O <=> Guanosine + Orthophosphate (R02148, EC 3.1.3.6). Catalysed by 2',3'-cyclic-nucleotide 2'-phosphodiesterase / 3'-nucleotidase: CP980_24925; 5'/3'-nucleotidase: surE.
- trans-3-Chloroacrylic acid <=> trans-3-Chloroallyl aldehyde. trans-3-Chloroallyl aldehyde + H2O <=> trans-3-Chloroacrylic acid + 2 H+ (R05237, EC 1.2.1.3). Catalysed by aldehyde dehydrogenase (NAD+): CP980_12950, CP980_15485, CP980_23260, CP980_26225, CP980_27560.
- trans-3-Chloroallyl aldehyde <=> trans-3-Chloro-2-propene-1-ol. trans-3-Chloro-2-propene-1-ol + NAD+ <=> trans-3-Chloroallyl aldehyde + NADH + H+ (R05233, EC 1.1.1.1). Catalysed by alcohol dehydrogenase: CP980_00250; S-(hydroxymethyl)glutathione dehydrogenase / alcohol dehydrogenase: CP980_23395, CP980_26230.
- cis-3-Chloroacrylic acid <=> cis-3-Chloroallyl aldehyde. cis-3-Chloroallyl aldehyde + H2O <=> cis-3-Chloroacrylic acid + 2 H+ (R05238, EC 1.2.1.3). Catalysed by aldehyde dehydrogenase (NAD+): CP980_12950, CP980_15485, CP980_23260, CP980_26225, CP980_27560.
- cis-3-Chloroallyl aldehyde <=> cis-3-Chloro-2-propene-1-ol. cis-3-Chloro-2-propene-1-ol + NAD+ <=> cis-3-Chloroallyl aldehyde + NADH + H+ (R05234, EC 1.1.1.1). Catalysed by alcohol dehydrogenase: CP980_00250; S-(hydroxymethyl)glutathione dehydrogenase / alcohol dehydrogenase: CP980_23395, CP980_26230.
- Chloroacetic acid <=> Chloroacetaldehyde. Chloroacetaldehyde + NAD+ + H2O <=> Chloroacetic acid + NADH + H+ (R05286, EC 1.2.1.3). Catalysed by aldehyde dehydrogenase (NAD+): CP980_12950, CP980_15485, CP980_23260, CP980_26225, CP980_27560.
- Adipate semialdehyde <=> Adipate. Adipate semialdehyde + NADP+ + H2O <=> Adipate + NADPH + H+ (R05099, EC 1.2.1.4). Catalysed by NADP-dependent aldehyde dehydrogenase: CP980_25430.
- Cobalt-precorrin 3 <=> Cobalt-precorrin 4. Cobalt-precorrin 3 + S-Adenosyl-L-methionine <=> Cobalt-precorrin 4 + S-Adenosyl-L-homocysteine (R05809, EC 2.1.1.131). Catalysed by precorrin-2 C20-methyltransferase / precorrin-3B C17-methyltransferase: CP980_07105.
- L-Allothreonine <=> Glycine. L-Allothreonine <=> Glycine + Acetaldehyde (R06171, EC 4.1.2.48). Catalysed by threonine aldolase: CP980_29295.
- (R,R)-Tartaric acid <=> 2-Hydroxy-3-oxosuccinate. (R,R)-Tartaric acid + NAD+ <=> 2-Hydroxy-3-oxosuccinate + NADH + H+ (R06180, EC 1.1.1.93). Catalysed by tartrate dehydrogenase/decarboxylase / D-malate dehydrogenase: CP980_32760.
- FADH2 <=> FAD. FADH2 + NAD+ <=> FAD + NADH + H+ (R09748, EC 1.5.1.36). Catalysed by flavin-dependent trigonelline monooxygenase, reductase component: CP980_10875.
- 1D-chiro-Inositol <=> 1-Keto-D-chiro-inositol. 1D-chiro-Inositol + NAD+ <=> 1-Keto-D-chiro-inositol + NADH + H+ (R09951, EC 1.1.1.369). Catalysed by myo-inositol 2-dehydrogenase / D-chiro-inositol 1-dehydrogenase: CP980_06755, CP980_21735.
- Linamarin <=> Acetone cyanohydrin. Linamarin + H2O <=> Acetone cyanohydrin + beta-D-Glucose (R10040, EC 3.2.1.21). Catalysed by beta-glucosidase: CP980_11195, CP980_22965, CP980_28295, CP980_31780; beta-glucosidase: CP980_03330, CP980_30180, CP980_30885.
- (S)-2-Aminobutanoate <=> 2-Oxobutanoate. (S)-2-Aminobutanoate + 2-Oxoglutarate <=> 2-Oxobutanoate + L-Glutamate (R10991, EC 2.6.1.42). Catalysed by branched-chain amino acid aminotransferase: CP980_09835, CP980_27020, CP980_33410.
- (S)-2-Aminobutanoate <=> gamma-L-Glutamyl-L-2-aminobutyrate. ATP + L-Glutamate + (S)-2-Aminobutanoate <=> ADP + Orthophosphate + gamma-L-Glutamyl-L-2-aminobutyrate (R10993, EC 6.3.2.2). Catalysed by glutamate---cysteine ligase: egtA.
- gamma-L-Glutamyl-L-2-aminobutyrate <=> Ophthalmate. ATP + gamma-L-Glutamyl-L-2-aminobutyrate + Glycine <=> ADP + Orthophosphate + Ophthalmate (R10994, EC 6.3.2.3). Catalysed by glutathione synthase: CP980_28920.
- Bilirubin <=> Biliverdin. Bilirubin + Oxidised coenzyme F420-(gamma-Glu)n <=> Biliverdin + Reduced coenzyme F420-(gamma-Glu)n (R12481, EC 1.3.98.-). Catalysed by F420H(2)-dependent biliverdin reductase: CP980_16125.
- Daidzin <=> Daidzein. Daidzin + H2O <=> Daidzein + beta-D-Glucose (R13051, EC 3.2.1.21). Catalysed by beta-glucosidase: CP980_11195, CP980_22965, CP980_28295, CP980_31780; beta-glucosidase: CP980_03330, CP980_30180, CP980_30885.
- 2-Aminoethylphosphonate <=> Phosphonoacetaldehyde. 2-Aminoethylphosphonate + Oxygen + H2O <=> Phosphonoacetaldehyde + Ammonia + Hydrogen peroxide (R13389, EC 1.5.3.27). Catalysed by 2-(methylaminoethyl)phosphonate oxidase: CP980_21285.
- Acyl-[acyl-carrier protein] + Malonyl-[acyl-carrier protein] <=> 3-Oxoacyl-[acyl-carrier protein] + CO2 + Acyl-carrier protein (R02768, EC 2.3.1.179). Catalysed by 3-oxoacyl-[acyl-carrier-protein] synthase II: CP980_02570, CP980_22980.

[Other genes on the map]
- CP980_20110: acyl-CoA desaturase [K00507; EC 1.14.19.1]
- atpB (CP980_10670): ATP synthase F0 subunit [K02108]
- atpE (CP980_10665): ATP synthase F0 subunit [K02110]
- CP980_10650: F0F1 ATP synthase subunit alpha [K02111; EC 7.1.2.2, 7.2.2.1]
- atpD (CP980_10640): F0F1 ATP synthase subunit beta [K02112; EC 7.1.2.2, 7.2.2.1]
- CP980_10655: F0F1 ATP synthase subunit delta [K02113]
- CP980_10635: F0F1 ATP synthase subunit epsilon [K02114]
- CP980_10645: F0F1 ATP synthase subunit gamma [K02115]
- ctaD (CP980_24075): cytochrome c oxidase subunit I [K02274; EC 7.1.1.9]
- coxB (CP980_24070): cytochrome c oxidase subunit II [K02275; EC 7.1.1.9]
- CP980_24095: heme-copper oxidase subunit III [K02276; EC 7.1.1.9]
- nagB (CP980_11450): glucosamine-6-phosphate deaminase [K02564; EC 3.5.99.6]
- CP980_24400: penicillin-binding protein 2 [K03587; EC 3.4.16.4]
- CP980_14055: FAD-dependent oxidoreductase [K03885; EC 1.6.5.9]
- CP980_16340: oxidoreductase [K03885; EC 1.6.5.9]
- CP980_18050: NAD(P)/FAD-dependent oxidoreductase [K03885; EC 1.6.5.9]
- CP980_20290: NAD(P)/FAD-dependent oxidoreductase [K03885; EC 1.6.5.9]
- CP980_24100: cystathionine beta-lyase [K03889; EC 7.1.1.8]
- CP980_24110: cytochrome bc complex cytochrome b subunit [K03891; EC 7.1.1.8]
- CP980_11110: penicillin-binding protein 2 [K05364]
- CP980_16800: penicillin-binding protein 2 [K05364]
- CP980_25455: penicillin-binding protein 2 [K05364]
- CP980_12355: penicillin-binding protein [K05366; EC 2.4.99.28, 3.4.16.4]
- mrdA (CP980_15480): penicillin-binding protein 2 [K05515; EC 3.4.16.4]
- mrdA (CP980_22235): penicillin-binding protein 2 [K05515; EC 3.4.16.4]
- CP980_13220: DUF5136 domain-containing protein [K07258; EC 3.4.16.4]
- CP980_19565: D-alanyl-D-alanine carboxypeptidase [K07258; EC 3.4.16.4]
- dacB (CP980_15450): D-alanyl-D-alanine carboxypeptidase/D-alanyl-D-alanine-endopeptidase [K07259; EC 3.4.16.4, 3.4.21.-]
- CP980_17935: L-lysine 6-monooxygenase [K10531; EC 1.14.13.195, 1.14.13.196]
- CP980_17945: ornithine monooxygenase [K10531; EC 1.14.13.195, 1.14.13.196]
- CP980_11180: hypothetical protein [K14340; EC 2.4.1.-]
- CP980_29495: hypothetical protein [K14340; EC 2.4.1.-]
- CP980_02775: acid phosphatase [K21302; EC 3.1.3.64]
- CP980_04005: acid phosphatase [K21302; EC 3.1.3.64]
- CP980_24080: cytochrome c oxidase subunit 4 [K27109; EC 7.1.1.9]

[Modules complete in this genome]
- Valine/isoleucine biosynthesis, pyruvate => valine / 2-oxobutanoate => isoleucine (M00019)
- Serine biosynthesis, glycerate-3P => serine (M00020)
- Cysteine biosynthesis, serine => cysteine (M00021)
- GABA (gamma-Aminobutyrate) shunt (M00027)
- Riboflavin biosynthesis, plants and bacteria, GTP => riboflavin/FMN/FAD (M00125)
- C10-C20 isoprenoid biosynthesis, bacteria (M00364)
- C10-C20 isoprenoid biosynthesis, archaea (M00365)
- Histidine biosynthesis, PRPP => histidine (M00026)
- Ornithine biosynthesis, glutamate => ornithine (M00028)
- Methionine degradation (M00035)
- De novo purine biosynthesis, PRPP + glutamine => IMP (M00048)
- Adenine ribonucleotide biosynthesis, IMP => ADP,ATP (M00049)
- Guanine ribonucleotide biosynthesis, IMP => GDP,GTP (M00050)
- Pyrimidine ribonucleotide biosynthesis, UMP => UDP/UTP,CDP/CTP (M00052)
- Deoxyribonucleotide biosynthesis, ADP/GDP/CDP/UDP => dATP/dGTP/dCTP/dUTP (M00053)
- beta-Oxidation, acyl-CoA synthesis (M00086)
- Cysteine biosynthesis, homocysteine + serine => cysteine (M00338)
- NADH:quinone oxidoreductase, prokaryotes (M00144)
- Succinate dehydrogenase, prokaryotes (M00149)
- Citrate cycle, first carbon oxidation, oxaloacetate => 2-oxoglutarate (M00010)
- Citrate cycle, second carbon oxidation, 2-oxoglutarate => oxaloacetate (M00011)
- Glyoxylate cycle (M00012)
- Glycolysis, core module involving three-carbon compounds (M00002)
- Gluconeogenesis, oxaloacetate => fructose-6P (M00003)
- Pentose phosphate pathway (Pentose phosphate cycle) (M00004)
- PRPP biosynthesis, ribose-5P => PRPP (M00005)
- Pentose phosphate pathway, oxidative phase, glucose-6P => ribulose-5P (M00006)
- Glycolysis (Embden-Meyerhof pathway), glucose => pyruvate (M00001)
- NAD biosynthesis, aspartate => quinolinate => NAD (M00115)
- Glutathione biosynthesis, glutamate => glutathione (M00118)
- Pantothenate biosynthesis, valine/L-aspartate => pantothenate (M00119)
- Pentose phosphate pathway, non-oxidative phase, fructose-6P => ribose-5P (M00007)
- Citrate cycle (TCA cycle, Krebs cycle) (M00009)
- Proline biosynthesis, glutamate => proline (M00015)
- Lysine biosynthesis, succinyl-DAP pathway, aspartate => lysine (M00016)
- Threonine biosynthesis, aspartate => homoserine => threonine (M00018)
- Coenzyme A biosynthesis, pantothenate => CoA (M00120)
- Heme biosynthesis, plants and bacteria, glutamate => heme (M00121)
- Cobalamin biosynthesis, cobyrinate a,c-diamide => cobalamin (M00122)
- Biotin biosynthesis, pimeloyl-ACP/CoA => biotin (M00123)
- C5 isoprenoid biosynthesis, non-mevalonate pathway (M00096)
- Propanoyl-CoA metabolism, propanoyl-CoA => succinyl-CoA (M00741)
- Assimilatory sulfate reduction, sulfate => H2S (M00176)
- Purine degradation, xanthine => urea (M00546)
- Cytochrome bc1 complex respiratory unit (M00151)
- Cytochrome c oxidase, prokaryotes (M00155)
- UDP-Glc biosynthesis, Glc => UDP-Glc (M00549)
- Glycine cleavage system (M00621)
- Galactose degradation, Leloir pathway, galactose => alpha-D-glucose-1P (M00632)
- UDP-Gal biosynthesis, Gal => UDP-Gal (M00554)
- Isoleucine biosynthesis, threonine => 2-oxobutanoate => isoleucine (M00570)
- F-type ATPase, prokaryotes and chloroplasts (M00157)
- Phosphate acetyltransferase-acetate kinase pathway, acetyl-CoA => acetate (M00579)
- Leucine biosynthesis, 2-oxoisovalerate => 2-oxoisocaproate (M00432)
- CAM (Crassulacean acid metabolism), dark (M00168)
- Pyruvate oxidation, pyruvate => acetyl-CoA (M00307)
- beta-Oxidation (M00087)
- Phosphatidylethanolamine (PE) biosynthesis, PA => PS => PE (M00093)
- Arginine biosynthesis, ornithine => arginine (M00844)
- Siroheme biosynthesis, glutamyl-tRNA => siroheme (M00846)
- dTDP-L-Rha biosynthesis, Glc-1P => dTDP-L-Rha (M00793)
- Lipoic acid biosynthesis, plants and bacteria, octanoyl-ACP => dihydrolipoyl-E2/H (M00881)
- Pyrimidine deoxyribonucleotide biosynthesis, UDP => dTTP (M00938)
- Proline degradation, proline => glutamate (M00970)
- Proline metabolism (M00972)
- Heme biosynthesis, bacteria, glutamyl-tRNA => coproporphyrin III => heme (M00926)
- UDP-GlcNAc biosynthesis, prokaryotes, Fru-6P => UDP-GlcNAc (M00909)
- Adenine ribonucleotide degradation, AMP => Urate (M00958)
- Pyridoxal phosphate biosynthesis, R5P + glyceraldehyde-3P + glutamine => pyridoxal-P (M00916)
- Menaquinone biosynthesis, futalosine pathway (M00930)
- UDP-MurNAc biosynthesis, Fru-6P => UDP-MurNAc (M00995)
- GDP-L-Fuc biosynthesis, GDP-Man => GDP-L-Fuc (M01016)
- Deferoxamine biosynthesis, lysine => deferoxamine E/B (M01053)
- Ornithine-ammonia cycle (M00978)
- GDP-Man biosynthesis, Fru-6P => GDP-Man (M01000)

[Related pathways]
- Glycolysis / Gluconeogenesis; Citrate cycle (TCA cycle); Pentose phosphate pathway; Pentose and glucuronate interconversions; Fructose and mannose metabolism; Galactose metabolism; Ascorbate and aldarate metabolism; Fatty acid biosynthesis; Fatty acid degradation; Mycolic acid biosynthesis; Ubiquinone and other terpenoid-quinone biosynthesis; Oxidative phosphorylation; Arginine biosynthesis; Purine metabolism; Pyrimidine metabolism; Alanine, aspartate and glutamate metabolism; Glycine, serine and threonine metabolism; Monobactam biosynthesis; Cysteine and methionine metabolism; Valine, leucine and isoleucine degradation; Valine, leucine and isoleucine biosynthesis; Lysine biosynthesis; Lysine degradation; Penicillin and cephalosporin biosynthesis; Arginine and proline metabolism; Carbapenem biosynthesis; Histidine metabolism; Tyrosine metabolism; Phenylalanine metabolism; Chlorocyclohexane and chlorobenzene degradation; Benzoate degradation; Fluorobenzoate degradation; Tryptophan metabolism; Phenylalanine, tyrosine and tryptophan biosynthesis; Novobiocin biosynthesis; Phenazine biosynthesis; beta-Alanine metabolism; Taurine and hypotaurine metabolism; Selenocompound metabolism; Cyanoamino acid metabolism; D-Amino acid metabolism; Glutathione metabolism; Starch and sucrose metabolism; Other glycan degradation; Other types of O-glycan biosynthesis; Mannose type O-glycan biosynthesis; Amino sugar and nucleotide sugar metabolism; Streptomycin biosynthesis; Polyketide sugar unit biosynthesis; Acarbose and validamycin biosynthesis; O-Antigen nucleotide sugar biosynthesis; O-Antigen repeat unit biosynthesis; Exopolysaccharide biosynthesis; Peptidoglycan biosynthesis; Teichoic acid biosynthesis; Glycerolipid metabolism; Inositol phosphate metabolism; Glycerophospholipid metabolism; Ether lipid metabolism; Arabinogalactan biosynthesis - Mycobacterium; alpha-Linolenic acid metabolism; Sphingolipid metabolism; Pyruvate metabolism; Xylene degradation; Toluene degradation; Chloroalkane and chloroalkene degradation; Naphthalene degradation; Aminobenzoate degradation; Glyoxylate and dicarboxylate metabolism; Nitrotoluene degradation; Propanoate metabolism; Styrene degradation; Butanoate metabolism; C5-Branched dibasic acid metabolism; One carbon pool by folate; Methane metabolism; Carbon fixation by Calvin cycle; Other carbon fixation pathways; Thiamine metabolism; Riboflavin metabolism; Vitamin B6 metabolism; Nicotinate and nicotinamide metabolism; Pantothenate and CoA biosynthesis; Biotin metabolism; Lipoic acid metabolism; Folate biosynthesis; Porphyrin metabolism; Terpenoid backbone biosynthesis; Limonene degradation; Carotenoid biosynthesis; Pinene, camphor and geraniol degradation; Sesquiterpenoid and triterpenoid biosynthesis; Nitrogen metabolism; Sulfur metabolism; Caprolactam degradation; Degradation of flavonoids; Steroid degradation; Biosynthesis of various antibiotics; Biosynthesis of various plant secondary metabolites; Biosynthesis of unsaturated fatty acids; Biosynthesis of siderophore group nonribosomal peptides; Biosynthesis of enediyne antibiotics
